Streptomycin biosynthesis - Shewanella baltica OS155
KEGG pathway sbl00521
Organism: Shewanella baltica OS155 (Prokaryotes > Bacteria > other Gammaproteobacteria > Shewanella)
The steps and any description are KEGG's general ones. This genome's genes are matched to them by orthology.
Class: Metabolism > Biosynthesis of other secondary metabolites

dTDP-L-Rha biosynthesis, Glc-1P => dTDP-L-Rha (module M00793, complete in this genome):
Step 1: D-Glucose 1-phosphate => dTDP-glucose. dTTP + D-Glucose 1-phosphate <=> Diphosphate + dTDP-glucose (R02328, EC 2.7.7.24). Catalysed by glucose-1-phosphate thymidylyltransferase: Sbal_2866, Sbal_2889.
Step 2: dTDP-glucose => dTDP-4-oxo-6-deoxy-D-glucose. dTDP-glucose <=> dTDP-4-oxo-6-deoxy-D-glucose + H2O (R06513, EC 4.2.1.46). Catalysed by dTDP-glucose 4,6-dehydratase: Sbal_2890.
Step 3: dTDP-4-oxo-6-deoxy-D-glucose <=> dTDP-4-dehydro-beta-L-rhamnose (R06514, EC 5.1.3.13). Catalysed by dTDP-4-dehydrorhamnose 3,5-epimerase: Sbal_2865, Sbal_2887.
Step 4: dTDP-4-dehydro-beta-L-rhamnose => dTDP-L-rhamnose. dTDP-L-rhamnose + NADP+ <=> dTDP-4-dehydro-beta-L-rhamnose + NADPH + H+ (R02777, EC 1.1.1.133). Catalysed by dTDP-4-dehydrorhamnose reductase: Sbal_1473, Sbal_2888.

Further reactions:
* D-Glucose 1-phosphate <=> D-Glucose 6-phosphate (R08639, EC 5.4.2.2). Catalysed by phosphoglucomutase: Sbal_2225, Sbal_4511.
* 1D-myo-Inositol 3-phosphate => myo-Inositol. 1D-myo-Inositol 3-phosphate + H2O <=> myo-Inositol + Orthophosphate (R01187, EC 3.1.3.25). Catalysed by myo-inositol-1(or 4)-monophosphatase: Sbal_2401.
* D-Glucose => D-Glucose 6-phosphate. ATP + D-Glucose <=> ADP + D-Glucose 6-phosphate (R00299, EC 2.7.1.2). Catalysed by glucokinase: Sbal_1406.

Modules complete in this genome:
* dTDP-L-Rha biosynthesis, Glc-1P => dTDP-L-Rha (M00793)
